Pantothenate and CoA biosynthesis in an organism or community that the file does not name
Subsystem of iPB890 (Fxe/biomodels), a genome-scale metabolic model of an organism or community that the file does not name. It holds 12 reactions and 9 genes.

1. S-Adenosyl-L-methionine:8-amino-7-oxononanoate aminotransferase (RR01841), EC 1.1.1.169
   S-Adenosyl-L-methionine + 8-Amino-7-oxononanoate ⇌ 7,8-Diaminononanoate + S-Adenosyl-4-methylthio-2-oxobutanoate  (cytoplasm)
   Genes: PST3944

2. Isocitrate glyoxylate-lyase (IR00244), EC 2.7.1.33
   Isocitrate → Glyoxylate + Succinate  (cytoplasm)
   Genes: PST2311

3. phosphatidylserine decarboxylase (IR10000), EC 2.7.1.24
   phosphatidylserine (PSA) → 50 CO2 + phosphatidylethanolamine PSA  (cytoplasm)
   Genes: PST3800

4. phosphopantothenate-cysteine ligase (IR08946), EC 6.3.2.5
   CTP + D-4'-Phosphopantothenate + L-Cysteine → Pyrophosphate + (R)-4'-Phosphopantothenoyl-L-cysteine + CMP + H+  (cytoplasm)
   Genes: PST0472

5. N-[(R)-4'-Phosphopantothenoyl]-L-cysteine carboxy-lyase (IR01869), EC 4.1.1.36
   (R)-4'-Phosphopantothenoyl-L-cysteine + H+ → CO2 + Pantetheine 4'-phosphate  (cytoplasm)
   Genes: PST0472

6. ATP:pantetheine-4'-phosphate adenylyltransferase (RR03894), EC 2.7.7.3
   Pantetheine 4'-phosphate + H+ + ATP ⇌ Pyrophosphate + Dephospho-CoA  (cytoplasm)
   Genes: PST4002

7. 5,10-Methylenetetrahydrofolate:3-methyl-2-oxobutanoatehydroxymethyltransferase (IR00776), EC 2.1.2.11
   H2O + 5,10-Methylenetetrahydrofolate + 3-Methyl-2-oxobutanoate → Tetrahydrofolate + 2-Dehydropantoate  (cytoplasm)
   Genes: PST3296

8. ACPS1 (IR04278), EC 2.7.8.-
   apoprotein + CoA → Adenosine 3',5'-bisphosphate + acyl carrier protein + H+  (cytoplasm)
   Genes: PST2504

9. 2,3-Dihydroxy-3-methylbutanoate:NADP+ oxidoreductase (isomerizing) (R03051), EC 1.1.1.86
   NADPH + H+ + (S)-2-Acetolactate → (R)-2,3-Dihydroxy-3-methylbutanoate + NADP+  (cytoplasm)
   Genes: PST0764

10. 3-Mercaptopyruvate:cyanide sulfurtransferase (R03105), EC 2.8.1.2
   Sulfite + Mercaptopyruvate ⇌ Pyruvate + Thiosulfate  (cytoplasm)
   Genes: PST3256

11. phosphopantothenate-cysteine ligase (R04230), EC 6.3.2.5
   D-4'-Phosphopantothenate + L-Cysteine + ATP → Pyrophosphate + (R)-4'-Phosphopantothenoyl-L-cysteine + AMP + H+  (cytoplasm)
   Genes: PST0472

12. ATP:pantothenate 4'-phosphotransferase (R04391), EC 2.7.1.33
   ATP + N-((R)-Pantothenoyl)-L-cysteine → ADP + (R)-4'-Phosphopantothenoyl-L-cysteine  (cytoplasm)
   Genes: PST0764